One subsystem of The Consensus Genome-Scale Metabolic Model of Yeast (hongzhonglu/Unified_Yeast_GEMs_Database), a genome-scale metabolic model of Saccharomyces cerevisiae S288C: 6 reactions and 8 genes.

- 2-oxobutanoate + H+ + pyruvate -> (S)-2-acetyl-2-hydroxybutanoate + CO2 in the mitochondrion. 2-aceto-2-hydroxybutanoate synthase (EC 2.2.1.6), encoded by (ILV6 and ILV2) or ILV2.
- (2R,3S)-3-isopropylmalate + NAD -> (2S)-2-isopropyl-3-oxosuccinate + H+ + NADH in the cytoplasm. 3-isopropylmalate dehydrogenase (EC 1.1.1.85), encoded by LEU2.
- H+ + 2 pyruvate -> 2-acetyllactic acid + CO2 in the mitochondrion. acetolactate synthase (EC 2.2.1.6), encoded by (ILV6 and ILV2) or ILV2.
- H+ + (2S)-2-acetolactate -> (R)-acetoin + CO2 in the cytoplasm. (S)-2-hydroxy-2-methyl-3-oxobutanoate carboxy-lyase (EC 4.1.1.5), encoded by Candida_versatilis@Seq_1097 or Candida_versatilis@Seq_2068.
- cis-aconitate + H+ -> CO2 + itaconate in the cytoplasm. cis-Aconitate carboxy-lyase (EC 4.1.1.6), encoded by Fusarium_graminearum@Seq_4719 or Aspergillus_nidulans@Seq_8365.
- H2O + 2-methylmaleate -> (2R,3S)-3-methylmalate in the cytoplasm. 2-methylmaleate hydratase;D-erythro-3-methylmalate hydro-lyase (2-methylmaleate-forming) (EC 4.2.1.35), encoded by yHMPu5000034952_Citeromyces_siamensis@Seq_6028.

Subsystem: C5-Branched dibasic acid metabolism